# Cardiolipin Biosynthesis CL(10:0/12:0/18:1(9Z)/24:1(9Z)) (PW003888)

Organism: Saccharomyces cerevisiae S288C
Source: YMDB

## Proteins
Probable 1-acyl-sn-glycerol-3-phosphate acyltransferase (SLC1, YDL052C, P33333); Glycerol-3-phosphate O-acyltransferase 1 (GPT1, YBL011W, P32784); Glycerol-3-phosphate O-acyltransferase 2 (GPT2, YKR067W, P36148); Lysophospholipid acyltransferase (ALE1, YOR175C, Q08548); CDP-diacylglycerol--glycerol-3-phosphate 3-phosphatidyltransferase (PGS1, YCL004W, P25578); Phosphatidate cytidylyltransferase (CDS1, YBR029C, P38221); Cardiolipin synthase (CRD1, YDL142C, Q07560); Lipase 5 (TGL5, YOR081C, Q12043); Lipase 4 (TGL4, YKR089C, P36165); Phosphatidylglycerophosphatase GEP4, mitochondrial (GEP4, YHR100C, P38812); Taz1p (N1NWI7); Cld1p (N1P9W4); Mitochondrial distribution and morphology protein 35 (MDM35, YKL053C-A, O60200); Mitochondrial distribution and morphology protein 10 (MDM10, YAL010C, P18409); Maintenance of mitochondrial morphology protein 1 (MMM1, YLL006W, P41800); Mitochondrial distribution and morphology protein 34 (MDM34, YGL219C, P53083); Phosphatidate cytidylyltransferase, mitochondrial (TAM41, YGR046W, P53230); Protein UPS1, mitochondrial (UPS1, YLR193C, Q05776); Lysophosphatidic acid:oleoyl-CoA acyltransferase 1 (LOA1, YPR139C, Q06508); Mitochondrial distribution and morphology protein 12 (MDM12, YOL009C, Q92328)

## Metabolites
Coenzyme A; Glycerol 3-phosphate; Pyrophosphate; LPA(16:0/0:0); Cytidine triphosphate; Palmityl-CoA; Dihydroxyacetone phosphate; Cytidine monophosphate; NADPH; NADP; hexadec-2-enoyl-CoA; palmitoyl-CoA; hydron; water; phosphate; PA(16:0/16:1(9Z)); CL(10:0/12:0/18:1(9Z)/24:1(9Z)); 1-MLCL(0:0/10:0/12:0/18:1(9Z)); 2-MLCL(10:0/12:0/18:1(9Z)/0:0); CDP-DG(10:0/12:0); CDP-DG(18:1(9Z)/24:1(9Z)); PA(10:0/12:0); PGP(16:0/16:0); PG(16:0/16:0); Glycerone phosphate

## Reactions of these enzymes among the pathway's metabolites
1. PA(10:0/12:0) + Hydrogen Ion + Cytidine triphosphate => Pyrophosphate + CDP-DG(10:0/12:0); enzyme: Phosphatidate cytidylyltransferase (CDS1), Phosphatidate cytidylyltransferase, mitochondrial (TAM41)
2. CDP-DG(10:0/12:0) + Glycerol 3-phosphate => PGP(16:0/16:0) + Hydrogen Ion + Cytidine monophosphate; enzyme: CDP-diacylglycerol--glycerol-3-phosphate 3-phosphatidyltransferase (PGS1)
3. PGP(16:0/16:0) + water => phosphate + PG(16:0/16:0); enzyme: Phosphatidylglycerophosphatase GEP4, mitochondrial (GEP4)
4. PG(16:0/16:0) + CDP-DG(18:1(9Z)/24:1(9Z)) => Cytidine monophosphate + Hydrogen Ion + CL(10:0/12:0/18:1(9Z)/24:1(9Z)); enzyme: Cardiolipin synthase (CRD1)
5. CL(10:0/12:0/18:1(9Z)/24:1(9Z)) => 1-MLCL(0:0/10:0/12:0/18:1(9Z)); enzyme: Cld1p (N1P9W4)
6. 2-MLCL(10:0/12:0/18:1(9Z)/0:0) => CL(10:0/12:0/18:1(9Z)/24:1(9Z)); enzyme: Taz1p (N1NWI7)